Vitamins and Cofactor Biosynthesis in Massilibacterium senegalense mt8
Subsystem of EMBL GEMs Massilibacterium senegalense mt8, a genome-scale metabolic model of Massilibacterium senegalense mt8. It holds 4 reactions and 2 genes.
The model file names no subsystems; reactions are grouped by the subsystem or pathway that their identifiers have in BiGG, VMH, KEGG or MetaCyc, so a group may be only a fragment of its pathway.

reaction | equation | compartment | EC | gene rule | PMID
Hydroxymethylpyrimidine kinase (CTP) | 4-Amino-5-hydroxymethyl-2-methylpyrimidine + CTP -> 4-Amino-2-methyl-5-phosphomethylpyrimidine + CDP + H+ | cytosol | - | WP_062198596.1 | -
Hydroxymethylpyrimidine kinase (UTP) | 4-Amino-5-hydroxymethyl-2-methylpyrimidine + UTP -> 4-Amino-2-methyl-5-phosphomethylpyrimidine + H+ + UDP | cytosol | - | WP_062198596.1 | -
Hydroxymethylpyrimidine kinase (GTP) | 4-Amino-5-hydroxymethyl-2-methylpyrimidine + GTP -> 4-Amino-2-methyl-5-phosphomethylpyrimidine + GDP + H+ | cytosol | - | WP_062198596.1 | -
Phosphopantothenate-cysteine ligase | D-4'-Phosphopantothenate + CTP + L-Cysteine -> N-((R)-4-Phosphopantothenoyl)-L-cysteine + CDP + H+ + Phosphate | cytosol | 6.3.2.5 | WP_062197804.1 | -